Peroxisome - Bacillus sp. 1NLA3E
KEGG pathway baci04146
Organism: Bacillus sp. 1NLA3E (Prokaryotes > Bacteria > Bacilli > Bacillus)
Derived from the reference map by orthology, which does not show that the pathway is active here.
Class: Cellular Processes > Transport and catabolism

## Genes
  B1NLA3E_04030: long-chain-fatty-acid--CoA ligase [K01897; EC 6.2.1.3]
  B1NLA3E_17005: acyl-CoA synthetase [K01897; EC 6.2.1.3]
  B1NLA3E_01420: alkylglycerone-phosphate synthase [K00803; EC 2.5.1.26]
  B1NLA3E_17150: isocitrate dehydrogenase [K00031; EC 1.1.1.42]
  B1NLA3E_07740: hydroxymethylglutaryl-CoA lyase [K01640; EC 4.1.3.4]
  B1NLA3E_18330: catalase [K03781; EC 1.11.1.6]
  B1NLA3E_18550: copper/zinc binding superoxide dismutase [K04565; EC 1.15.1.1]
  B1NLA3E_15060: superoxide dismutase [K04564; EC 1.15.1.1]
  B1NLA3E_15940: manganese superoxide dismutase [K04564; EC 1.15.1.1]
